Lactobacillus reuteri DSM 20016 (Tjmoutinho/Lactobacillus): Lysine biosynthesis
Organism: Limosilactobacillus reuteri subsp. reuteri JCM 1112 = DSM 20016
7 reactions and 4 genes.
The model file names no subsystems; reactions are grouped by the subsystem or pathway that their identifiers have in BiGG, VMH, KEGG or MetaCyc, so a group may be only a fragment of its pathway.

- H2O + N-acetyl-LL-2,6-diaminopimelate ⇌ Acetate + LL-2,6-Diaminopimelate in the cytosol. N6-Acetyl-LL-2,6-diaminoheptanedioate amidohydrolase (EC 3.5.1.47), encoded by 557436_._17_._peg_._686.
- LL-2,6-Diaminopimelate ⇌ meso-2,6-Diaminopimelate in the cytosol. LL-2,6-Diaminoheptanedioate 2-epimerase (EC 5.1.1.7), encoded by 557436_._17_._peg_._682.
- H+ + meso-2,6-Diaminopimelate ⇌ CO2 + L-Lysine in the cytosol. meso-2,6-diaminoheptanedioate carboxy-lyase (L-lysine-forming) (EC 4.1.1.20), encoded by 557436_._17_._peg_._684.
- ATP + meso-2,6-Diaminopimelate + UDP-N-acetylmuramoyl-L-alanyl-D-glutamate → ADP + Phosphate + H+ + UDP-N-acetylmuramoyl-L-alanyl-D-gamma-glutamyl-meso-2-6-diaminopimelate in the cytosol. UDP-N-acetylmuramoyl-L-alanyl-D-glutamate:(L)-meso-2,6-diaminoheptanedioate gamma-ligase (ADP-forming) (EC 6.3.2.13), no gene assigned.
- ATP + Ala-Ala + UDP-N-acetylmuramoyl-L-alanyl-D-gamma-glutamyl-meso-2-6-diaminopimelate → ADP + Phosphate + H+ + UDP-N-acetylmuramoyl-L-alanyl-D-glutamyl-6-carboxy-L-lysyl-D-alanyl- D-alanine in the cytosol. UDP-N-acetylmuramoyl-L-alanyl-D-glutamyl-meso-2,6-diaminoheptanedioate:D-alanyl-D-alanine ligase(ADP-forming) (EC 6.3.2.10, 6.3.2.15), no gene assigned.
- L-2-Amino-6-oxopimelate → H2O + H+ + tetrahydrodipicolinate in the cytosol. rxn03012 (EC 3.5.99.-), no gene assigned.
- H2O + Acetyl-CoA + tetrahydrodipicolinate ⇌ CoA + L-2-Acetamido-6-oxopimelate in the cytosol. Acetyl-CoA:L-2,3,4,5-tetrahydrodipicolinate N2-acetyltransferase (EC 2.3.1.89), encoded by 557436_._17_._peg_._685.

Genes: 557436_._17_._peg_._685, 557436_._17_._peg_._682, 557436_._17_._peg_._686, 557436_._17_._peg_._684